Metabolic pathways - Muntiacus reevesi (Reeves' muntjac) (part 8 of 13)
KEGG pathway mree01100
Organism: Muntiacus reevesi (Reeves' muntjac) (Eukaryotes > Animals > Mammals > Artiodactyla)
Genes are placed on KEGG's reference pathway by orthology. The organism may not use every step.

Further reactions:
(S)-3-Hydroxyisobutyrate <=> (S)-Methylmalonate semialdehyde. (S)-3-Hydroxyisobutyrate + NAD+ <=> (S)-Methylmalonate semialdehyde + NADH + H+ (R05066, EC 1.1.1.31). Catalysed by 3-hydroxyisobutyrate dehydrogenase: HIBADH (136170940).
(S)-Methylmalonate semialdehyde <=> Propanoyl-CoA. (S)-Methylmalonate semialdehyde + CoA + NAD+ <=> Propanoyl-CoA + CO2 + NADH + H+ (R00935, EC 1.2.1.27). Catalysed by malonate-semialdehyde dehydrogenase (acetylating) / methylmalonate-semialdehyde dehydrogenase: ALDH6A1.
(S)-Methylmalonate semialdehyde <=> Methylmalonate. (S)-Methylmalonate semialdehyde + NAD+ + H2O <=> Methylmalonate + NADH + H+ (R03869, EC 1.2.1.3). Catalysed by aldehyde dehydrogenase (NAD+): ALDH2, ALDH1B1, ALDH3A2; aldehyde dehydrogenase family 9 member A1: ALDH9A1; aldehyde dehydrogenase family 7 member A1: ALDH7A1.
(S)-Methylmalonate semialdehyde <=> Methylmalonate. Methylmalonate + Hydrogen peroxide <=> (S)-Methylmalonate semialdehyde + Oxygen + H2O (R03871, EC 1.2.3.1). Catalysed by aldehyde oxidase: 136163260, 136165012.
(S)-Methylmalonate semialdehyde <=> L-3-Aminoisobutanoate. L-3-Aminoisobutanoate + 2-Oxoglutarate <=> (S)-Methylmalonate semialdehyde + L-Glutamate (R04188, EC 2.6.1.22). Catalysed by 4-aminobutyrate aminotransferase / (S)-3-amino-2-methylpropionate transaminase: ABAT.
2-Methylpropanoyl-CoA <=> [Dihydrolipoyllysine-residue (2-methylpropanoyl)transferase] S-(2-methylpropanoyl)dihydrolipoyllysine. 2-Methylpropanoyl-CoA + Enzyme N6-(dihydrolipoyl)lysine <=> CoA + [Dihydrolipoyllysine-residue (2-methylpropanoyl)transferase] S-(2-methylpropanoyl)dihydrolipoyllysine (R02662, EC 2.3.1.168). Catalysed by 2-oxoisovalerate dehydrogenase E2 component (dihydrolipoyl transacylase): DBT.
(9Z,12Z,15Z)-Octadecatrienoic acid <=> Phosphatidylcholine. Phosphatidylcholine + H2O <=> 1-Acyl-sn-glycero-3-phosphocholine + (9Z,12Z,15Z)-Octadecatrienoic acid (R07859, EC 3.1.1.4). Catalysed by secretory phospholipase A2: PLA2G1B (136145436), PLA2G3 (136146053), PLA2G12A (136148022), 136157368, PLA2G12B (136159852), PLA2G2E (136163063), 136163064, 136163065, 136163066, PLA2G5 (136163067), PLA2G2F (136163068), 136164074, 136164075, PLA2G2C (136164667); phospholipase B1, membrane-associated: PLB1 (136163961); cytosolic phospholipase A2: PLA2G4A (136169449), PLA2G4F (136171591), PLA2G4B (136171701), PLA2G4D (136172223), PLA2G4E (136172613); calcium-independent phospholipase A2: PLA2G6 (136173924); HRAS-like suppressor 3: 136169667.
Phosphatidylcholine <=> Phosphatidate. Phosphatidylcholine + H2O <=> Phosphatidate + Choline (R01310, EC 3.1.4.4). Catalysed by phospholipase D1/2: PLD2 (136149279), PLD1 (136173751); phospholipase D3/4: PLD4 (136147386), PLD3 (136161339).
Phosphatidylcholine <=> Phosphatidylserine. Phosphatidylcholine + L-Serine <=> Phosphatidylserine + Choline (R07377). Catalysed by phosphatidylserine synthase 1: PTDSS1 (136144697).
(9Z,12Z,15Z)-Octadecatrienoic acid <=> Phosphatidylcholine. Phosphatidylcholine + H2O <=> 2-Acyl-sn-glycero-3-phosphocholine + (9Z,12Z,15Z)-Octadecatrienoic acid (R07860, EC 3.1.1.32). Catalysed by HRAS-like suppressor 3: 136169667.
Phenylpyruvate <=> 2-Hydroxyphenylacetate. Phenylpyruvate + Oxygen <=> 2-Hydroxyphenylacetate + CO2 (R01372, EC 1.13.11.27). Catalysed by 4-hydroxyphenylpyruvate dioxygenase: HPD.
Phenylpyruvate <=> 2-Hydroxy-3-phenylpropenoate (R01378, EC 5.3.2.1). Catalysed by phenylpyruvate tautomerase: MIF (136145678).
L-Phenylalanine <=> Phenylpyruvate. L-Phenylalanine + H2O + Oxygen <=> Phenylpyruvate + Ammonia + Hydrogen peroxide (R00689, EC 1.4.3.2). Catalysed by L-amino-acid oxidase: 136151380, IL4I1.
Phenylacetic acid <=> Phenylacetaldehyde. Phenylacetaldehyde + NAD+ + H2O <=> Phenylacetic acid + NADH + H+ (R02536, EC 1.2.1.5). Catalysed by aldehyde dehydrogenase (NAD(P)+): ALDH3A1, 136168872, ALDH3B1.
Phenylacetic acid <=> Phenylacetaldehyde. Phenylacetaldehyde + NADP+ + H2O <=> Phenylacetic acid + NADPH + H+ (R02537, EC 1.2.1.5). Catalysed by aldehyde dehydrogenase (NAD(P)+): ALDH3A1, 136168872, ALDH3B1.
3-Fumarylpyruvate <=> Fumarate + Pyruvate. 3-Fumarylpyruvate + H2O <=> Fumarate + Pyruvate (R01085, EC 3.7.1.5). Catalysed by acylpyruvate hydrolase: FAHD1 (136160419).
Gentisate aldehyde <=> 2,5-Dihydroxybenzoate. 2,5-Dihydroxybenzoate + Hydrogen peroxide <=> Gentisate aldehyde + Oxygen + H2O (R02657, EC 1.2.3.1). Catalysed by aldehyde oxidase: 136163260, 136165012.
L-Phenylalanine <=> Phenethylamine. L-Phenylalanine <=> Phenethylamine + CO2 (R00699, EC 4.1.1.28). Catalysed by aromatic-L-amino-acid/L-tryptophan decarboxylase: DDC.
L-Phenylalanine <=> L-Tyrosine. Tetrahydrobiopterin + L-Phenylalanine + Oxygen <=> Dihydrobiopterin + L-Tyrosine + H2O (R01795, EC 1.14.16.1). Catalysed by phenylalanine-4-hydroxylase: PAH (136159181).
L-Tyrosine + 3,4-Dihydroxy-L-phenylalanine <=> Dopaquinone. 3,4-Dihydroxy-L-phenylalanine + L-Tyrosine + Oxygen <=> Dopaquinone + 3,4-Dihydroxy-L-phenylalanine + H2O (R02078, EC 1.14.18.1). Catalysed by tyrosinase: TYR.
3-(4-Hydroxyphenyl)pyruvate <=> 2-Hydroxy-3-(4-hydroxyphenyl)propenoate (R03342, EC 5.3.2.1). Catalysed by phenylpyruvate tautomerase: MIF.
4-Hydroxyphenylacetaldehyde <=> 4-Hydroxyphenylacetate. 4-Hydroxyphenylacetaldehyde + NAD+ + H2O <=> 4-Hydroxyphenylacetate + NADH + H+ (R02695, EC 1.2.1.5). Catalysed by aldehyde dehydrogenase (NAD(P)+): ALDH3A1, 136168872, ALDH3B1.
4-Hydroxyphenylacetaldehyde <=> 4-Hydroxyphenylacetate. 4-Hydroxyphenylacetaldehyde + NADP+ + H2O <=> 4-Hydroxyphenylacetate + NADPH + H+ (R02697, EC 1.2.1.5). Catalysed by aldehyde dehydrogenase (NAD(P)+): ALDH3A1, 136168872, ALDH3B1.
Mandelonitrile <=> Prunasin. Prunasin + H2O <=> Mandelonitrile + D-Glucose (R02558, EC 3.2.1.21). Catalysed by beta-glucosidase: 136147905.
Prunasin <=> Amygdalin. Prunasin + D-Glucose <=> Amygdalin + H2O (R02985, EC 3.2.1.21). Catalysed by beta-glucosidase: 136147905.
Quercetin <=> Isoquercitrin. Isoquercitrin + H2O <=> Quercetin + beta-D-Glucose (R13065, EC 3.2.1.21). Catalysed by beta-glucosidase: 136147905.
4-Coumaryl alcohol <=> p-Hydroxyphenyl lignin (R04007, EC 1.11.1.7). Catalysed by peroxiredoxin 6: PRDX6 (136168509).
Coniferyl alcohol <=> Guaiacyl lignin (R02596, EC 1.11.1.7). Catalysed by peroxiredoxin 6: PRDX6.
Sinapyl alcohol <=> Syringyl lignin (R03919, EC 1.11.1.7). Catalysed by peroxiredoxin 6: PRDX6.
cis-Aconitate <=> Itaconate. cis-Aconitate <=> Itaconate + CO2 (R02243, EC 4.1.1.6). Catalysed by aconitate decarboxylase: ACOD1 (136144325).
Citrate <=> beta-Citryl-L-glutamate. ATP + Citrate + L-Glutamate <=> ADP + Orthophosphate + beta-Citryl-L-glutamate (R10677, EC 6.3.1.17). Catalysed by beta-citrylglutamate/N-acetylaspartylglutamate synthase: RIMKLB (136172393).
3-Phospho-D-glyceroyl phosphate <=> 2,3-Bisphospho-D-glycerate (R01662, EC 5.4.2.4). Catalysed by bisphosphoglycerate/phosphoglycerate mutase: BPGM.
2,3-Bisphospho-D-glycerate <=> 3-Phospho-D-glycerate. 2,3-Bisphospho-D-glycerate + Protein histidine <=> 3-Phospho-D-glycerate + Protein N(tau)-phospho-L-histidine (R01516, EC 5.4.2.11). Catalysed by bisphosphoglycerate/phosphoglycerate mutase: BPGM.
2,3-Bisphospho-D-glycerate <=> 2-Phospho-D-glycerate. 2,3-Bisphospho-D-glycerate + H2O <=> 2-Phospho-D-glycerate + Orthophosphate (R09532, EC 3.1.3.80). Catalysed by multiple inositol-polyphosphate phosphatase / 2,3-bisphosphoglycerate 3-phosphatase: MINPP1 (136159955).
D-Ribulose 5-phosphate <=> D-Ribulose. ATP + D-Ribulose <=> ADP + D-Ribulose 5-phosphate (R01526, EC 2.7.1.47). Catalysed by D-ribulokinase: FGGY (136151089).
GTP <=> GMP. GTP + H2O <=> GMP + Diphosphate (R00426, EC 3.6.1.9). Catalysed by ectonucleotide pyrophosphatase/phosphodiesterase family member 1/3: ENPP3, ENPP1.
GMP <=> GDP. GDP + H2O <=> GMP + Orthophosphate (R00328, EC 3.6.1.5, 3.6.1.6). Catalysed by apyrase: ENTPD1, ENTPD8, ENTPD3; ectonucleoside triphosphate diphosphohydrolase 5/6: ENTPD6 (136159297), ENTPD5 (136172275); soluble calcium-activated nucleotidase 1: CANT1 (136149578); ectonucleoside triphosphate diphosphohydrolase 4: ENTPD4 (136176295).
GDP <=> GTP. GTP + H2O <=> GDP + Orthophosphate (R00335, EC 3.6.1.5). Catalysed by apyrase: ENTPD1, ENTPD8, ENTPD3.
Guanosine 3'-diphosphate 5'-triphosphate <=> Guanosine 3',5'-bis(diphosphate). Guanosine 3'-diphosphate 5'-triphosphate + H2O <=> Guanosine 3',5'-bis(diphosphate) + Orthophosphate (R03409, EC 3.6.1.11). Catalysed by exopolyphosphatase: PRUNE1 (136145895).
Guanosine 3',5'-bis(diphosphate) <=> GDP. Guanosine 3',5'-bis(diphosphate) + H2O <=> GDP + Diphosphate (R00336, EC 3.1.7.2). Catalysed by guanosine-3',5'-bis(diphosphate) 3'-pyrophosphohydrolase: HDDC3 (136147164).
GDP <=> GTP. GTP + Pyruvate <=> GDP + Phosphoenolpyruvate (R00430, EC 2.7.1.40). Catalysed by pyruvate kinase: PKM; pyruvate kinase isozymes R/L: PKLR.
GTP <=> 3',5'-Cyclic GMP. GTP <=> 3',5'-Cyclic GMP + Diphosphate (R00434, EC 4.6.1.1, 4.6.1.2). Catalysed by adenylate cyclase 1: ADCY1 (136170758); adenylate cyclase 2: ADCY2 (136146346); adenylate cyclase 3: ADCY3 (136163880); adenylate cyclase 4: ADCY4 (136171924); adenylate cyclase 5: ADCY5 (136173235); adenylate cyclase 6: ADCY6 (136167174); adenylate cyclase 7: ADCY7 (136160968); adenylate cyclase 8: ADCY8 (136144946); adenylate cyclase 9: ADCY9 (136160490); guanylate cyclase soluble subunit alpha: GUCY1A1 (136145633), GUCY1A2 (136174980); guanylate cyclase soluble subunit beta: 136144118, GUCY1B1 (136145546); heat-stable enterotoxin receptor: GUCY2C (136171872); guanylate cyclase 2D/E: GUCY2D (136149311), 136175740; guanylate cyclase 2F: GUCY2F (136154209); atrial natriuretic peptide receptor 1: NPR1 (136145509); atrial natriuretic peptide receptor 2: NPR2 (136148285).
3',5'-Cyclic GMP <=> GMP. 3',5'-Cyclic GMP + H2O <=> GMP (R01234, EC 3.1.4.17, 3.1.4.35). Catalysed by rod cGMP-specific 3',5'-cyclic phosphodiesterase subunit alpha: PDE6A (136156271); cGMP-inhibited 3',5'-cyclic phosphodiesterase B: PDE3B (136174377); dual 3',5'-cyclic-AMP and -GMP phosphodiesterase 11: PDE11A (136164244); calcium/calmodulin-dependent 3',5'-cyclic nucleotide phosphodiesterase: PDE1A (136165442), PDE1B (136167929), PDE1C (136170867); rod cGMP-specific 3',5'-cyclic phosphodiesterase subunit beta: PDE6B (136152663); cone cGMP-specific 3',5'-cyclic phosphodiesterase subunit alpha': PDE6C (136159994); retinal rod rhodopsin-sensitive cGMP 3',5'-cyclic phosphodiesterase subunit delta: PDE6D (136163170); retinal rod rhodopsin-sensitive cGMP 3',5'-cyclic phosphodiesterase subunit gamma: PDE6G (136149259); retinal cone rhodopsin-sensitive cGMP 3',5'-cyclic phosphodiesterase subunit gamma: PDE6H (136159619); high affinity cGMP-specific 3',5'-cyclic phosphodiesterase 9: PDE9A (136173105); cGMP-specific 3',5'-cyclic phosphodiesterase: PDE5A (136148141); cGMP-dependent 3',5'-cyclic phosphodiesterase: PDE2A (136174499); cAMP and cAMP-inhibited cGMP 3',5'-cyclic phosphodiesterase 10: PDE10A (136165082); cGMP-inhibited 3',5'-cyclic phosphodiesterase A: PDE3A (136171724).
Guanine <=> GMP. GMP + Diphosphate <=> Guanine + 5-Phospho-alpha-D-ribose 1-diphosphate (R01229, EC 2.4.2.8). Catalysed by hypoxanthine phosphoribosyltransferase: HPRT1 (136153700), 136163654.
Xanthine <=> Xanthosine 5'-phosphate. Xanthosine 5'-phosphate + Diphosphate <=> Xanthine + 5-Phospho-alpha-D-ribose 1-diphosphate (R02142, EC 2.4.2.8). Catalysed by hypoxanthine phosphoribosyltransferase: HPRT1, 136163654.
Xanthosine 5'-phosphate <=> Xanthosine. Xanthosine 5'-phosphate + H2O <=> Xanthosine + Orthophosphate (R02719, EC 3.1.3.5). Catalysed by 5'-nucleotidase: NT5M, NT5C, NT5C1A, NT5C2, NT5C1B, NT5DC4; 5'-nucleotidase: NT5E.
Xanthosine <=> Xanthine. Xanthosine + Orthophosphate <=> Xanthine + alpha-D-Ribose 1-phosphate (R02297, EC 2.4.2.1). Catalysed by purine-nucleoside phosphorylase: PNP.
1-Methylxanthine <=> 1,7-Dimethylxanthine. 1,7-Dimethylxanthine <=> 1-Methylxanthine (R07943, EC 1.14.14.1). Catalysed by cytochrome P450 family 1 subfamily A2: CYP1A2.
1,7-Dimethylxanthine <=> 5-Acetylamino-6-formylamino-3-methyluracil (R07940, EC 2.3.1.5). Catalysed by arylamine N-acetyltransferase: 136176713.
1,7-Dimethylxanthine <=> 1,7-Dimethyluric acid (R07945, EC 1.14.14.1). Catalysed by cytochrome P450 family 1 subfamily A2: CYP1A2.
1,7-Dimethylxanthine <=> 1,7-Dimethyluric acid. 1,7-Dimethylxanthine + Oxygen + H2O <=> 1,7-Dimethyluric acid + Hydrogen peroxide (R07977, EC 1.17.3.2). Catalysed by xanthine dehydrogenase/oxidase: XDH.
dGTP <=> dGMP. dGTP + H2O <=> dGMP + Diphosphate (R01855, EC 3.6.1.-). Catalysed by XTP/dITP diphosphohydrolase: ITPA (136159379).
Deoxyguanosine <=> dGMP. ATP + Deoxyguanosine <=> ADP + dGMP (R01967, EC 2.7.1.113). Catalysed by deoxycitidine/deoxyadenosine/deoxyguanosine kinase: DCK (136152927); deoxyguanosine kinase: DGUOK (136164515).
Deoxyguanosine <=> dGMP. dGMP + H2O <=> Deoxyguanosine + Orthophosphate (R01968, EC 3.1.3.5, 3.1.3.89). Catalysed by 5'-nucleotidase: NT5M, NT5C, NT5C1A, NT5C2, NT5C1B, NT5DC4; 5'-deoxynucleotidase: HDDC2 (136150872); 5'-nucleotidase: NT5E.
Deoxyguanosine <=> Guanine. Deoxyguanosine + Orthophosphate <=> Guanine + 2-Deoxy-D-ribose 1-phosphate (R01969, EC 2.4.2.1). Catalysed by purine-nucleoside phosphorylase: PNP.
Dihydrofolate <=> Folate. Dihydrofolate + NAD+ <=> Folate + NADH + H+ (R02235, EC 1.5.1.3). Catalysed by dihydrofolate reductase: DHFR.
Folate <=> Tetrahydrofolate. Tetrahydrofolate + 2 NAD+ <=> Folate + 2 NADH + 2 H+ (R00937, EC 1.5.1.3). Catalysed by dihydrofolate reductase: DHFR.
Tetrahydrofolate <=> 10-Formyltetrahydrofolate. 10-Formyltetrahydrofolate + NADP+ + H2O <=> Tetrahydrofolate + CO2 + NADPH + H+ (R00941, EC 1.5.1.6). Catalysed by formyltetrahydrofolate dehydrogenase: ALDH1L1 (136166981), ALDH1L2 (136169971).
5,10-Methylenetetrahydrofolate <=> 5-Methyltetrahydrofolate. 5-Methyltetrahydrofolate + NADP+ <=> 5,10-Methylenetetrahydrofolate + NADPH + H+ (R01224, EC 1.5.1.53). Catalysed by methylenetetrahydrofolate reductase (NADPH): MTHFR (136168371).
Tetrahydrofolate <=> Folinic acid. Folinic acid + L-Glutamate <=> Tetrahydrofolate + N-Formyl-L-glutamate (R03189, EC 2.1.2.5). Catalysed by glutamate formiminotransferase / formiminotetrahydrofolate cyclodeaminase: FTCD.
Folinic acid <=> 5,10-Methenyltetrahydrofolate. ATP + Folinic acid + H+ <=> ADP + Orthophosphate + 5,10-Methenyltetrahydrofolate (R02301, EC 6.3.3.2). Catalysed by 5-formyltetrahydrofolate cyclo-ligase: MTHFS (136147125).
5,10-Methenyltetrahydrofolate <=> 5-Formiminotetrahydrofolate. 5-Formiminotetrahydrofolate + H+ <=> 5,10-Methenyltetrahydrofolate + Ammonia (R02302, EC 4.3.1.4). Catalysed by glutamate formiminotransferase / formiminotetrahydrofolate cyclodeaminase: FTCD.
Tetrahydrofolate <=> 10-Formyltetrahydrofolate. L-Methionyl-tRNA + 10-Formyltetrahydrofolate <=> Tetrahydrofolate + N-Formylmethionyl-tRNA (R03940, EC 2.1.2.9). Catalysed by methionyl-tRNA formyltransferase: MTFMT (136171808).
Tetrahydrofolate <=> 5,10-Methenyltetrahydrofolate. 5'-Phosphoribosylglycinamide + 5,10-Methenyltetrahydrofolate + H2O <=> 5'-Phosphoribosyl-N-formylglycinamide + Tetrahydrofolate (R04326, EC 2.1.2.2). Catalysed by phosphoribosylamine--glycine ligase / phosphoribosylglycinamide formyltransferase / phosphoribosylformylglycinamidine cyclo-ligase: GART.
Folate <=> Tetrahydrofolate. Tetrahydrofolate + 2 NADP+ <=> Folate + 2 NADPH + 2 H+ (R00940, EC 1.5.1.3). Catalysed by dihydrofolate reductase: DHFR.
Dihydrofolate <=> Folate. Dihydrofolate + NADP+ <=> Folate + NADPH + H+ (R02236, EC 1.5.1.3). Catalysed by dihydrofolate reductase: DHFR.
L-Methionine <=> 4-Methylthio-2-oxobutanoic acid. L-Methionine + H2O + Oxygen <=> 4-Methylthio-2-oxobutanoic acid + Ammonia + Hydrogen peroxide (R00648, EC 1.4.3.2). Catalysed by L-amino-acid oxidase: 136151380, IL4I1.
Methanethiol <=> Hydrogen sulfide. Methanethiol + Oxygen + H2O <=> Hydrogen sulfide + Formaldehyde + Hydrogen peroxide (R01851, EC 1.8.3.4). Catalysed by methanethiol oxidase: SELENBP1 (136162105).
Thiosulfate <=> Sulfite. Thiosulfate + Cyanide ion <=> Sulfite + Thiocyanate (R01931, EC 2.8.1.1). Catalysed by thiosulfate/3-mercaptopyruvate sulfurtransferase: MPST, TST.
ADP <=> AMP. ADP + H2O <=> AMP + Orthophosphate (R00122, EC 3.6.1.5). Catalysed by apyrase: ENTPD1, ENTPD8, ENTPD3.
AMP <=> Adenosine. ATP + Adenosine <=> ADP + AMP (R00185, EC 2.7.1.20). Catalysed by adenosine kinase: ADK (136159883).
Adenosine <=> Adenine. Adenosine + Orthophosphate <=> Adenine + alpha-D-Ribose 1-phosphate (R01561, EC 2.4.2.1). Catalysed by purine-nucleoside phosphorylase: PNP; purine-nucleoside/S-methyl-5'-thioadenosine phosphorylase / adenosine deaminase: LACC1.
AMP <=> Adenine. AMP + Diphosphate <=> Adenine + 5-Phospho-alpha-D-ribose 1-diphosphate (R00190, EC 2.4.2.7). Catalysed by adenine phosphoribosyltransferase: APRT (136160923).
P1,P4-Bis(5'-adenosyl)tetraphosphate <=> ATP. P1,P4-Bis(5'-adenosyl)tetraphosphate + H2O <=> ATP + AMP (R00184, EC 3.6.1.17). Catalysed by bis(5'-nucleosidyl)-tetraphosphatase: NUDT2 (136176802).
ATP <=> AMP. ATP + H2O <=> AMP + Diphosphate (R00087, EC 3.6.1.9). Catalysed by ectonucleotide pyrophosphatase/phosphodiesterase family member 1/3: ENPP3, ENPP1.
ATP <=> 3',5'-Cyclic AMP. ATP <=> 3',5'-Cyclic AMP + Diphosphate (R00089, EC 4.6.1.1). Catalysed by adenylate cyclase 1: ADCY1; adenylate cyclase 2: ADCY2; adenylate cyclase 3: ADCY3; adenylate cyclase 4: ADCY4; adenylate cyclase 5: ADCY5; adenylate cyclase 6: ADCY6; adenylate cyclase 7: ADCY7; adenylate cyclase 8: ADCY8; adenylate cyclase 9: ADCY9.
3',5'-Cyclic AMP <=> AMP. 3',5'-Cyclic AMP + H2O <=> AMP (R00191, EC 3.1.4.17, 3.1.4.53). Catalysed by cAMP-specific phosphodiesterase 4: PDE4D (136146711), PDE4B (136150735), PDE4C (136155562), PDE4A (136155729); cGMP-inhibited 3',5'-cyclic phosphodiesterase B: PDE3B; dual 3',5'-cyclic-AMP and -GMP phosphodiesterase 11: PDE11A; calcium/calmodulin-dependent 3',5'-cyclic nucleotide phosphodiesterase: PDE1A, PDE1B, PDE1C; cGMP-dependent 3',5'-cyclic phosphodiesterase: PDE2A; high affinity cAMP-specific 3',5'-cyclic phosphodiesterase 7: PDE7A (136145226), PDE7B (136165214); high affinity cAMP-specific and IBMX-insensitive 3',5'-cyclic phosphodiesterase 8: PDE8A (136147153), PDE8B (136171914); cAMP and cAMP-inhibited cGMP 3',5'-cyclic phosphodiesterase 10: PDE10A; cGMP-inhibited 3',5'-cyclic phosphodiesterase A: PDE3A.
dATP <=> dADP. dATP + Pyruvate <=> dADP + Phosphoenolpyruvate (R01138, EC 2.7.1.40). Catalysed by pyruvate kinase: PKM; pyruvate kinase isozymes R/L: PKLR.
dADP <=> dAMP. ATP + dAMP <=> ADP + dADP (R01547, EC 2.7.4.3). Catalysed by adenylate kinase: AK7, AK5, AK4, AK8, AK1, AK2; adenylate kinase: AK6; adenylate/nucleoside-diphosphate kinase: AK9.
dAMP <=> Deoxyadenosine. dAMP + H2O <=> Deoxyadenosine + Orthophosphate (R02088, EC 3.1.3.5, 3.1.3.89). Catalysed by 5'-nucleotidase: NT5M, NT5C, NT5C1A, NT5C2, NT5C1B, NT5DC4; 5'-deoxynucleotidase: HDDC2; 5'-nucleotidase: NT5E.
Deoxyadenosine <=> Deoxyinosine. Deoxyadenosine + H2O <=> Deoxyinosine + Ammonia (R02556, EC 3.5.4.4). Catalysed by adenosine deaminase: ADA; adenosine deaminase CECR1: ADA2.
Deoxyadenosine <=> Adenine. Deoxyadenosine + Orthophosphate <=> Adenine + 2-Deoxy-D-ribose 1-phosphate (R02557, EC 2.4.2.1). Catalysed by purine-nucleoside phosphorylase: PNP.
dAMP <=> Deoxyadenosine. ATP + Deoxyadenosine <=> ADP + dAMP (R02089, EC 2.7.1.76). Catalysed by deoxycitidine/deoxyadenosine/deoxyguanosine kinase: DCK.
Sulfite <=> Sulfate. Sulfite + Oxygen + H2O <=> Sulfate + Hydrogen peroxide (R00533, EC 1.8.3.1). Catalysed by sulfite oxidase: SUOX (136167356).
Hydrogen sulfide <=> S-Sulfanylglutathione. Hydrogen sulfide + Glutathione + Quinone <=> S-Sulfanylglutathione + Hydroquinone (R11929, EC 1.8.5.8). Catalysed by eukaryotic sulfide quinone oxidoreductase: SQOR (136172259).
S-Sulfanylglutathione <=> Sulfite. S-Sulfanylglutathione + Oxygen + H2O <=> Glutathione + Sulfite (R08678, EC 1.13.11.18). Catalysed by sulfur dioxygenase: ETHE1 (136161407).
Cob(I)yrinate a,c diamide <=> Adenosyl cobyrinate a,c diamide. Cob(I)yrinate a,c diamide + ATP <=> Adenosyl cobyrinate a,c diamide + Triphosphate (R05220, EC 2.5.1.17). Catalysed by cob(I)alamin adenosyltransferase: MMAB.
1-(5'-Phosphoribosyl)-5-amino-4-imidazolecarboxamide <=> 5-Amino-4-imidazolecarboxyamide. 1-(5'-Phosphoribosyl)-5-amino-4-imidazolecarboxamide + Diphosphate <=> 5-Amino-4-imidazolecarboxyamide + 5-Phospho-alpha-D-ribose 1-diphosphate (R04378, EC 2.4.2.7). Catalysed by adenine phosphoribosyltransferase: APRT.
Hypoxanthine <=> Deoxyinosine. Deoxyinosine + Orthophosphate <=> Hypoxanthine + 2-Deoxy-D-ribose 1-phosphate (R02748, EC 2.4.2.1). Catalysed by purine-nucleoside phosphorylase: PNP.
IMP <=> Hypoxanthine. IMP + Diphosphate <=> Hypoxanthine + 5-Phospho-alpha-D-ribose 1-diphosphate (R01132, EC 2.4.2.8). Catalysed by hypoxanthine phosphoribosyltransferase: HPRT1, 136163654.
IMP <=> GMP. IMP + Ammonia + NADP+ <=> GMP + NADPH + H+ (R01134, EC 1.7.1.7). Catalysed by GMP reductase: GMPR (136151062), GMPR2 (136172349).
Dimethylallyl diphosphate <=> tRNA containing 6-isopentenyladenosine. Dimethylallyl diphosphate + tRNA adenine <=> Diphosphate + tRNA containing 6-isopentenyladenosine (R01122, EC 2.5.1.75). Catalysed by tRNA dimethylallyltransferase: TRIT1 (136153704).
3-Methyl-2-oxobutanoic acid <=> [Dihydrolipoyllysine-residue (2-methylpropanoyl)transferase] S-(2-methylpropanoyl)dihydrolipoyllysine. 3-Methyl-2-oxobutanoic acid + Enzyme N6-(lipoyl)lysine <=> [Dihydrolipoyllysine-residue (2-methylpropanoyl)transferase] S-(2-methylpropanoyl)dihydrolipoyllysine + CO2 (R01701, EC 1.2.4.4). Catalysed by 2-oxoisovalerate dehydrogenase E1 component subunit alpha: BCKDHA; 2-oxoisovalerate dehydrogenase E1 component subunit beta: BCKDHB.
2-Oxobutanoate <=> 2-(alpha-Hydroxypropyl)thiamine diphosphate. 2-Oxobutanoate + Thiamin diphosphate <=> 2-(alpha-Hydroxypropyl)thiamine diphosphate + CO2 (R10996, EC 1.2.4.4). Catalysed by 2-oxoisovalerate dehydrogenase E1 component subunit alpha: BCKDHA; 2-oxoisovalerate dehydrogenase E1 component subunit beta: BCKDHB.
2-(alpha-Hydroxypropyl)thiamine diphosphate <=> Enzyme N6-(S-propyldihydrolipoyl)lysine. 2-(alpha-Hydroxypropyl)thiamine diphosphate + Enzyme N6-(lipoyl)lysine <=> Enzyme N6-(S-propyldihydrolipoyl)lysine + Thiamin diphosphate (R10997, EC 1.2.4.4). Catalysed by 2-oxoisovalerate dehydrogenase E1 component subunit alpha: BCKDHA; 2-oxoisovalerate dehydrogenase E1 component subunit beta: BCKDHB.
(S)-3-Methyl-2-oxopentanoic acid <=> [Dihydrolipoyllysine-residue (2-methylpropanoyl)transferase] S-(2-methylbutanoyl)dihydrolipoyllysine. (S)-3-Methyl-2-oxopentanoic acid + Enzyme N6-(lipoyl)lysine <=> [Dihydrolipoyllysine-residue (2-methylpropanoyl)transferase] S-(2-methylbutanoyl)dihydrolipoyllysine + CO2 (R04225, EC 1.2.4.4). Catalysed by 2-oxoisovalerate dehydrogenase E1 component subunit alpha: BCKDHA; 2-oxoisovalerate dehydrogenase E1 component subunit beta: BCKDHB.
(S)-2-Methylbutanoyl-CoA <=> [Dihydrolipoyllysine-residue (2-methylpropanoyl)transferase] S-(2-methylbutanoyl)dihydrolipoyllysine. (S)-2-Methylbutanoyl-CoA + Enzyme N6-(dihydrolipoyl)lysine <=> CoA + [Dihydrolipoyllysine-residue (2-methylpropanoyl)transferase] S-(2-methylbutanoyl)dihydrolipoyllysine (R03174, EC 2.3.1.168). Catalysed by 2-oxoisovalerate dehydrogenase E2 component (dihydrolipoyl transacylase): DBT.
D-Fructose <=> D-Fructose 6-phosphate. ATP + D-Fructose <=> ADP + D-Fructose 6-phosphate (R00760, EC 2.7.1.1). Catalysed by hexokinase: HK1, HKDC1, HK2, HK3.
D-Fructose <=> D-Fructose 1-phosphate. ATP + D-Fructose <=> ADP + D-Fructose 1-phosphate (R00866, EC 2.7.1.3). Catalysed by ketohexokinase: KHK (136163950).
D-Fructose 1-phosphate <=> Glycerone phosphate. D-Fructose 1-phosphate <=> Glycerone phosphate + D-Glyceraldehyde (R02568, EC 4.1.2.13). Catalysed by fructose-bisphosphate aldolase, class I: ALDOC, ALDOA, ALDOB.
alpha-D-Glucose <=> beta-D-Glucose (R01602, EC 5.1.3.3). Catalysed by aldose 1-epimerase: GALM.
beta-D-Glucose <=> beta-D-Glucose 6-phosphate. ATP + beta-D-Glucose <=> ADP + beta-D-Glucose 6-phosphate (R01600, EC 2.7.1.1, 2.7.1.2). Catalysed by hexokinase: HK1, HKDC1, HK2, HK3; glucokinase: GCK.
beta-D-Glucose <=> beta-D-Glucose 6-phosphate. beta-D-Glucose + ADP <=> beta-D-Glucose 6-phosphate + AMP (R09086, EC 2.7.1.147). Catalysed by ADP-dependent glucokinase: ADPGK.
alpha-D-Glucose <=> Dextrin. Dextrin + H2O <=> D-Glucose + Dextrin (R01791, EC 3.2.1.10, 3.2.1.3). Catalysed by sucrase-isomaltase: SI (136173261); maltase-glucoamylase: MGAM (136170351), 136170352.
alpha-D-Glucose 6-phosphate <=> alpha-D-Glucose. alpha-D-Glucose 6-phosphate + H2O <=> alpha-D-Glucose + Orthophosphate (R01788, EC 3.1.3.9). Catalysed by glucose-6-phosphatase: G6PC1 (136149185), G6PC3 (136149243), G6PC2 (136164236).
(Man)1 (Ser/Thr)1 <=> (GlcNAc)1 (Man)1 (Ser/Thr)1. UDP-N-acetyl-D-glucosamine + G13027 <=> UDP + G13026 (R07619, EC 2.4.1.-). Catalysed by beta-1,2-N-acetylglucosaminyltransferase: POMGNT1 (136152587).
(GlcNAc)1 (Man)1 (Ser/Thr)1 <=> (GlcNAc)2 (Man)1 (Ser/Thr)1. UDP-N-acetyl-D-glucosamine + G13026 <=> UDP + G13028 (R07621, EC 2.4.1.-). Catalysed by mannosyl alpha-1,6-glycoprotein beta-1,6-N-acetyl-glucosaminyltransferase, isozyme B: MGAT5B.
CTP <=> CMP. CTP + H2O <=> CMP + Diphosphate (R00515, EC 3.6.1.9, 3.6.1.-). Catalysed by ectonucleotide pyrophosphatase/phosphodiesterase family member 1/3: ENPP3, ENPP1; putative bifunctional nucleoside triphosphate pyrophosphatase / methyltransferase: ASMTL (136153212).
CMP <=> Cytidine. CMP + H2O <=> Cytidine + Orthophosphate (R00511, EC 3.1.3.5). Catalysed by 5'-nucleotidase: NT5M, NT5C, NT5C1A, NT5C2, NT5C1B, NT5DC4; 5'-nucleotidase: NT5E.
Cytidine <=> Uridine. Cytidine + H2O <=> Uridine + Ammonia (R01878, EC 3.5.4.5). Catalysed by cytidine deaminase: CDA (136164671).
Malonate <=> Malonyl-CoA. ATP + Malonate + CoA <=> AMP + Diphosphate + Malonyl-CoA (R12300, EC 6.2.1.76, 6.2.1.-). Catalysed by malonyl-CoA/methylmalonyl-CoA synthetase: ACSF3.
CMP <=> Cytidine. ATP + Cytidine <=> ADP + CMP (R00513, EC 2.7.1.48). Catalysed by uridine kinase: UCKL1 (136159410), UCK1 (136163684), UCK2 (136176293).
CMP <=> Cytidine. UTP + Cytidine <=> UDP + CMP (R00516). Catalysed by uridine kinase: UCKL1, UCK1, UCK2.
CMP <=> Cytidine. GTP + Cytidine <=> GDP + CMP (R00517, EC 2.7.1.48). Catalysed by uridine kinase: UCKL1, UCK1, UCK2.
CMP <=> Cytidine. dATP + Cytidine <=> dADP + CMP (R01548). Catalysed by uridine kinase: UCKL1, UCK1, UCK2.
CMP <=> Cytidine. dGTP + Cytidine <=> dGDP + CMP (R02091). Catalysed by uridine kinase: UCKL1, UCK1, UCK2.
CMP <=> Cytidine. dCTP + Cytidine <=> dCDP + CMP (R02371). Catalysed by uridine kinase: UCKL1, UCK1, UCK2.
CMP <=> Cytidine. dUTP + Cytidine <=> dUDP + CMP (R02372). Catalysed by uridine kinase: UCKL1, UCK1, UCK2.
CTP <=> CDP. CTP + H2O <=> CDP + Orthophosphate (R00569, EC 3.6.1.5). Catalysed by apyrase: ENTPD1, ENTPD8, ENTPD3.
CDP <=> CMP. ATP + CMP <=> ADP + CDP (R00512, EC 2.7.4.14). Catalysed by UMP-CMP kinase: CMPK1.
CDP <=> CMP. CDP + H2O <=> CMP + Orthophosphate (R00514, EC 3.6.1.5). Catalysed by apyrase: ENTPD1, ENTPD8, ENTPD3.
dCTP <=> dCMP. dCTP + H2O <=> dCMP + Diphosphate (R01668, EC 3.6.1.12). Catalysed by dCTP diphosphatase: DCTPP1 (136160673).
UTP <=> UDP. UTP + H2O <=> UDP + Orthophosphate (R00159, EC 3.6.1.5). Catalysed by apyrase: ENTPD1, ENTPD8, ENTPD3.
dUDP <=> dUMP. ATP + dUMP <=> ADP + dUDP (R02098, EC 2.7.4.9). Catalysed by dTMP kinase: DTYMK.
dUMP <=> dCMP. dCMP + H2O <=> dUMP + Ammonia (R01663, EC 3.5.4.12). Catalysed by dCMP deaminase: DCTD (136176726).
L-Lysine + Biotin <=> Biocytin. Biocytin + H2O <=> Biotin + L-Lysine (R01077, EC 3.5.1.12). Catalysed by biotinidase: BTD (136173631).
D-Proline <=> 1-Pyrroline-2-carboxylate. D-Proline + Oxygen <=> 1-Pyrroline-2-carboxylate + Hydrogen peroxide (R02894, EC 1.4.3.3). Catalysed by D-amino-acid oxidase: DAO.
Cadaverine <=> 5-Aminopentanal. Cadaverine + H2O + Oxygen <=> 5-Aminopentanal + Ammonia + Hydrogen peroxide (R06740, EC 1.4.3.21). Catalysed by primary-amine oxidase: AOC2 (136148974), 136149554, 136149556, 136149557.
(S)-2,3,4,5-Tetrahydropyridine-2-carboxylate <=> L-Pipecolate. L-Pipecolate + Oxygen <=> (S)-2,3,4,5-Tetrahydropyridine-2-carboxylate + Hydrogen peroxide (R02204, EC 1.5.3.7). Catalysed by sarcosine oxidase / L-pipecolate oxidase: PIPOX.
L-Serine <=> D-Serine (R00589, EC 5.1.1.18). Catalysed by serine racemase: SRR (136149051).
L-Serine <=> Dehydroalanine. L-Serine <=> Dehydroalanine + H2O (R00590, EC 4.3.1.17). Catalysed by L-serine/L-threonine ammonia-lyase: SDS, SDSL.
L-Serine <=> L-Cysteine. L-Serine + Hydrogen sulfide <=> L-Cysteine + H2O (R00891, EC 4.2.1.22). Catalysed by cystathionine beta-synthase: CBS.
L-Serine <=> 5,10-Methylenetetrahydromethanopterin. L-Serine + 5,6,7,8-Tetrahydromethanopterin <=> 5,10-Methylenetetrahydromethanopterin + Glycine + H2O (R09099, EC 2.1.2.1). Catalysed by glycine hydroxymethyltransferase: SHMT1, SHMT2.
Chitin <=> N-Acetyl-D-glucosamine. Chitin + H2O <=> N-Acetyl-D-glucosamine + Chitin (R01206, EC 3.2.1.14). Catalysed by chitinase: 136162896.
N-Acetyl-D-glucosamine <=> N-Acetyl-D-mannosamine (R01207, EC 5.1.3.8). Catalysed by N-acylglucosamine 2-epimerase: RENBP (136154134).
Chitin <=> Chitobiose. Chitin + H2O <=> Chitobiose + Chitin (R02334, EC 3.2.1.14). Catalysed by chitinase: 136162896.
Chitobiose <=> N-Acetyl-D-glucosamine. Chitobiose + H2O <=> 2 N-Acetyl-D-glucosamine (R00022, EC 3.2.1.52). Catalysed by hexosaminidase: 136146352.
Uroporphyrinogen I <=> Coproporphyrinogen I. Uroporphyrinogen I <=> Coproporphyrinogen I + 4 CO2 (R04972, EC 4.1.1.37). Catalysed by uroporphyrinogen decarboxylase: UROD.
Heme <=> Biliverdin. Heme + 3 [Reduced NADPH---hemoprotein reductase] + 3 Oxygen <=> Biliverdin + CO + Fe2+ + 3 [Oxidized NADPH---hemoprotein reductase] + 3 H2O (R00311, EC 1.14.14.18). Catalysed by heme oxygenase 1: HMOX1 (136170469).
Heme <=> Cytochrome c. Cytochrome c <=> Apocytochrome c + Heme (R02480, EC 4.4.1.17). Catalysed by cytochrome c heme-lyase: HCCS (136154079).
